One subsystem of Tepidimicrobiaceae_MAG_07_testmultiplegenomes (TheMEMOLab/SalmonMicrobialGenomeAtlas_SMGA), a genome-scale metabolic model of an organism or community that the file does not name: 4 reactions and 3 genes.
The model file names no subsystems; reactions are grouped by the subsystem or pathway that their identifiers have in BiGG, VMH, KEGG or MetaCyc, so a group may be only a fragment of its pathway.

1. S hydroxymethylglutathione synthase, EC 4.4.1.22
   Reduced glutathione + Formaldehyde <=> Hydroxymethylglutathione  (cytosol)
   Genes: unknown gene

2. ATP D fructose 6 phosphate 1 phosphotransferase, EC 2.7.1.11
   ATP + D-Fructose 6-phosphate => H+ + ADP + D-Fructose 1,6-bisphosphate  (cytosol)
   Genes: Tepidimicrobiaceae_MAG_07__testmultiplegenomes.RAST.CDS.2801

3. D Fructose 1 6 bisphosphate 1 phosphohydrolase, EC 3.1.3.11
   H2O + D-Fructose 1,6-bisphosphate => Phosphate + D-Fructose 6-phosphate  (cytosol)
   Genes: Tepidimicrobiaceae_MAG_07__testmultiplegenomes.RAST.CDS.2135

4. D fructose 1 6 bisphosphate D glyceraldehyde 3 phosphate lyase glycerone phosphate forming, EC 4.1.2.13
   D-Fructose 1,6-bisphosphate <=> Dihydroxyacetone phosphate + Glyceraldehyde 3-phosphate  (cytosol)
   Genes: Tepidimicrobiaceae_MAG_07__testmultiplegenomes.RAST.CDS.3147

Subsystem: Methane metabolism